One subsystem of AGORA2 Enterococcus faecium 9930238 2, a genome-scale metabolic model of Enterococcus faecium 9930238 2, version 2.01: 29 reactions and 37 genes.

1. 6-phospho-beta-glucosidase, EC 3.2.1.86
   Water + Salicin 6-phosphate -> 2-(Hydroxymethyl)phenol + D-Glucose 6-phosphate  (cytosol)
   Genes: SGY_RS09245 or SGY_RS09240 or SGY_RS07100

2. alpha-D-Glucose 6-phosphate ketol-isomerase, EC 5.3.1.9
   D-Glucose 6-phosphate <-> beta-D-glucose 6-phosphate  (cytosol)
   Genes: SGY_RS10010

3. beta-D-Glucose 6-phosphate ketol-isomerase, EC 5.3.1.9
   beta-D-glucose 6-phosphate <-> D-Fructose 6-phosphate  (cytosol)
   Genes: SGY_RS10010

4. Phosphofructokinase, EC 2.7.1.11
   ATP + D-Fructose 6-phosphate -> ADP + D-Fructose 1,6-bisphosphate + proton  (cytosol)
   Genes: 1157440.3.1136_22.peg

5. Fructose-Bisphosphate Aldolase, EC 4.1.2.13
   D-Fructose 1,6-bisphosphate <-> Dihydroxyacetone phosphate + Glyceraldehyde 3-phosphate  (cytosol)
   Genes: 1157440.3.2526_4.peg or 1157440.3.281_5.peg or 1157440.3.916_5.peg

6. Triose-Phosphate Isomerase, EC 5.3.1.1
   Dihydroxyacetone phosphate <-> Glyceraldehyde 3-phosphate  (cytosol)
   Genes: 1157440.3.1439_45.peg

7. Glyceraldehyde-3-Phosphate Dehydrogenase, EC 1.2.1.12, 1.2.1.59
   Glyceraldehyde 3-phosphate + Nicotinamide adenine dinucleotide + hydrogenphosphate <-> 3-Phospho-D-glyceroyl phosphate + proton + Nicotinamide adenine dinucleotide - reduced  (cytosol)
   Genes: 1157440.3.1437_11.peg or 1157440.3.2113_11.peg

8. Phosphoglycerate Kinase, EC 2.7.2.3
   3-Phospho-D-glycerate + ATP <-> 3-Phospho-D-glyceroyl phosphate + ADP  (cytosol)
   Genes: 1157440.3.1438_30.peg

9. Fructose-Bisphosphatase, EC 3.1.3.11
   D-Fructose 1,6-bisphosphate + Water -> D-Fructose 6-phosphate + hydrogenphosphate  (cytosol)
   Genes: 1157440.3.1407_9.peg

10. Glucose-6-Phosphate Isomerase, EC 5.3.1.9
   D-Glucose 6-phosphate <-> D-Fructose 6-phosphate  (cytosol)
   Genes: 1157440.3.1672_27.peg

11. phosphoglucomutase, EC 5.4.2.2
   beta D-Glucose 1-phosphate <-> beta-D-glucose 6-phosphate  (cytosol)
   Genes: SGY_RS14290 or SGY_RS05145 or SGY_RS08245 or SGY_RS04725

12. Phosphoglucomutase, EC 5.4.2.2, 5.4.2.5, 5.4.2.8
   D-Glucose 1-phosphate <-> D-Glucose 6-phosphate  (cytosol)
   Genes: SGY_RS09255

13. Salicin 6 phosphate glucohydrolase, EC 3.2.1.86
   Water + Salicin 6-phosphate -> 2-(Hydroxymethyl)phenol + beta-D-glucose 6-phosphate  (cytosol)
   Genes: SGY_RS07100 or SGY_RS09245 or SGY_RS09240

14. Arbutin 6-phosphate glucohydrolase, EC 3.2.1.86
   Arbutin 6-phosphate + Water -> D-Glucose 6-phosphate + Hydroquinone  (cytosol)
   Genes: SGY_RS07100 or SGY_RS09245 or SGY_RS09240

15. Arbutin 6-phosphate glucohydrolase, EC 3.2.1.86
   Arbutin 6-phosphate + Water -> beta-D-glucose 6-phosphate + Hydroquinone  (cytosol)
   Genes: SGY_RS07100 or SGY_RS09240 or SGY_RS09245

16. Acetyl Coenzyme A Synthetase, EC 6.2.1.1
   Acetate + ATP + Coenzyme A -> Acetyl-CoA + AMP + Diphosphate  (cytosol)

17. pyruvate dehydrogenase (dihydrolipoamide) reversible, EC 2.3.1.12
   S-Acetyldihydrolipoamide + Coenzyme A <-> Acetyl-CoA + dihydrolipoamide  (cytosol)
   Genes: SGY_RS12415

18. pyruvate dehydrogenase (dihydrolipoamide dehydrogenase), EC 1.8.1.4
   dihydrolipoamide + Nicotinamide adenine dinucleotide -> proton + lipoamide + Nicotinamide adenine dinucleotide - reduced  (cytosol)
   Genes: SGY_RS12410 or SGY_RS07710

19. alcohol dehydrogenase (ethanol), EC 1.1.1.1, 1.1.1.71
   Ethanol + Nicotinamide adenine dinucleotide <-> Acetaldehyde + proton + Nicotinamide adenine dinucleotide - reduced  (cytosol)
   Genes: SGY_RS04190

20. 6-phospho-beta-glucosidase, EC 3.2.1.86
   6-Phospho-beta-D-glucosyl-(1,4)-D-glucose + Water -> D-Glucose 6-phosphate + D-glucose  (cytosol)
   Genes: SGY_RS09240 or SGY_RS09245 or SGY_RS07100

21. aldose 1-epimerase (glucose), reversible, EC 5.1.3.3
   beta D-glucose <-> D-glucose  (cytosol)
   Genes: SGY_RS04875 or SGY_RS04720 or SGY_RS07605

22. Hexokinase (D-Glucose:ATP), EC 2.7.1.1, 2.7.1.2
   ATP + D-glucose -> ADP + D-Glucose 6-phosphate + proton  (cytosol)
   Genes: SGY_RS10125

23. Enolase, EC 4.2.1.11
   D-Glycerate 2-phosphate <-> Water + Phosphoenolpyruvate  (cytosol)
   Genes: 1157440.3.1440_3.peg

24. Pyruvate Kinase, EC 2.7.1.40
   ADP + proton + Phosphoenolpyruvate -> ATP + Pyruvate  (cytosol)
   Genes: 1157440.3.1137_36.peg

25. L-Lactate Dehydrogenase, EC 1.1.1.27
   L-lactate + Nicotinamide adenine dinucleotide <-> proton + Nicotinamide adenine dinucleotide - reduced + Pyruvate  (cytosol)
   Genes: SGY_RS11700 or SGY_RS05620

26. fructose-1-phosphate kinase, EC 2.7.1.56
   ATP + D-Fructose 1-phosphate -> ADP + D-Fructose 1,6-bisphosphate + proton  (cytosol)
   Genes: (SGY_RS09390 or SGY_RS10570) and SGY_RS09390

27. ATPD-glucose 6-phosphotransferase, EC 2.7.1.1
   ATP + beta D-glucose -> ADP + beta-D-glucose 6-phosphate + proton  (cytosol)
   Genes: SGY_RS10125

28. Phosphofructokinase, EC 2.7.1.11
   ATP + D-Tagatose 6-phosphate -> ADP + proton + D-Tagatose 1,6-biphosphate  (cytosol)
   Genes: ((SGY_RS10570 or SGY_RS09390) and SGY_RS09390) or SGY_RS15475

29. Phosphoglycerate Mutase, EC 5.4.2.1, 5.4.2.11, 5.4.2.12
   D-Glycerate 2-phosphate <-> 3-Phospho-D-glycerate  (cytosol)
   Genes: 1157440.3.1319_33.peg or 1157440.3.1828_33.peg or 1157440.3.59_33.peg

Subsystem: Glycolysis/gluconeogenesis